One subsystem of blankName (saracardoso/Metabolic_Models), a genome-scale metabolic model of Homo sapiens: 39 reactions and 38 genes.

1. MAR02368, EC 1.14.19.3
   H+ + linoleoyl-CoA + NADPH + O2 => gamma-linolenoyl-CoA + 2 H2O + NADP+  (cytosol)
   Genes: FADS2 or FADS1 or FADS3

2. MAR02371, EC 2.3.1.199
   gamma-linolenoyl-CoA + H+ + malonyl-CoA => 3-oxo-dihomo-gamma-linolenoyl-CoA + CO2 + CoA  (cytosol)
   Genes: ELOVL5 or ELOVL1 or ELOVL4 or ELOVL3 or ELOVL7 or ELOVL6 or ELOVL2
   Evidence: PMID 10970790, 10970790

3. MAR02374
   3-oxo-dihomo-gamma-linolenoyl-CoA + H+ + NADPH => 3(S)-hydroxy-dihomo-gamma-linolenoyl-CoA + NADP+  (cytosol)

4. MAR02376
   3(S)-hydroxy-dihomo-gamma-linolenoyl-CoA => H2O + trans-2-cis,cis,cis-8,11,14-eicosatetraenoyl-CoA  (cytosol)

5. MAR02378, EC 1.3.1.93
   H+ + NADPH + trans-2-cis,cis,cis-8,11,14-eicosatetraenoyl-CoA => dihomo-gamma-linolenoyl-CoA + NADP+  (cytosol)
   Genes: TECR or TECRL
   Evidence: PMID 10970790, 10970790

6. MAR02380, EC 1.14.19.-
   dihomo-gamma-linolenoyl-CoA + H+ + NADPH + O2 => arachidonyl-CoA + 2 H2O + NADP+  (cytosol)
   Genes: FADS2 or FADS1 or FADS3

7. MAR02383, EC 2.3.1.199
   arachidonyl-CoA + H+ + malonyl-CoA => 3-oxo-docosa-7,10,13,16-all-cis-tetraenoyl-CoA + CO2 + CoA  (cytosol)
   Genes: ELOVL5 or ELOVL1 or ELOVL4 or ELOVL3 or ELOVL7 or ELOVL6 or ELOVL2
   Evidence: PMID 10970790, 10970790

8. MAR02387, EC 1.1.1.330
   3-oxo-docosa-7,10,13,16-all-cis-tetraenoyl-CoA + H+ + NADPH => 3(S)-hydroxy-docosa-7,10,13,16-all-cis-tetraenoyl-CoA + NADP+  (cytosol)
   Genes: HSD17B12
   Evidence: PMID 10970790, 10970790

9. MAR02389, EC 4.2.1.134
   3(S)-hydroxy-docosa-7,10,13,16-all-cis-tetraenoyl-CoA => (2E,7Z,10Z,13Z,16Z)-docosapentaenoyl-CoA + H2O  (cytosol)
   Genes: HACD3 or HIGD2A or HACD1 or HACD4 or HACD2
   Evidence: PMID 10970790, 10970790

10. MAR02391
   (2E,7Z,10Z,13Z,16Z)-docosapentaenoyl-CoA + H+ + NADPH => (7Z,10Z,13Z,16Z)-docosatetraenoyl-CoA + NADP+  (cytosol)

11. MAR02393
   (7Z,10Z,13Z,16Z)-docosatetraenoyl-CoA + H+ + NADPH + O2 => (4Z,7Z,10Z,13Z,16Z)-docosapentaenoyl-CoA + 2 H2O + NADP+  (cytosol) Closed in the default model.

12. MAR02395, EC 2.3.1.199
   (7Z,10Z,13Z,16Z)-docosatetraenoyl-CoA + H+ + malonyl-CoA => 3-oxo-tetracosa-9,12,15,18-all-cis-tetraenoyl-CoA + CO2 + CoA  (cytosol)
   Genes: ELOVL5 or ELOVL1 or ELOVL4 or ELOVL3 or ELOVL7 or ELOVL6 or ELOVL2

13. MAR02397, EC 1.1.1.330
   3-oxo-tetracosa-9,12,15,18-all-cis-tetraenoyl-CoA + H+ + NADPH => 3(S)-hydroxy-tetracosa-12,15,18,21-all-cis-tetraenoyl-CoA + NADP+  (cytosol)
   Genes: HSD17B12
   Evidence: PMID 10970790, 10970790

14. MAR02399, EC 4.2.1.134
   3(S)-hydroxy-tetracosa-12,15,18,21-all-cis-tetraenoyl-CoA => 2-trans-9,12,15,18-all-cis-tetracosapentaenoyl-CoA + H2O  (cytosol)
   Genes: HACD3 or HIGD2A or HACD1 or HACD4 or HACD2
   Evidence: PMID 10970790, 10970790

15. MAR02401, EC 1.3.1.93
   2-trans-9,12,15,18-all-cis-tetracosapentaenoyl-CoA + H+ + NADPH => (9Z,12Z,15Z,18Z)-tetracosatetraenoyl-CoA + NADP+  (cytosol)
   Genes: TECR or TECRL
   Evidence: PMID 10970790, 10970790

16. MAR02403
   (9Z,12Z,15Z,18Z)-tetracosatetraenoyl-CoA + H+ + NADPH + O2 => (6Z,9Z,12Z,15Z,18Z)-tetracosapentaenoyl-CoA + 2 H2O + NADP+  (cytosol) Closed in the default model.

17. MAR02415, EC 2.3.1.199
   dihomo-gamma-linolenoyl-CoA + H+ + malonyl-CoA => 3-oxo-docosa-cis,cis,cis-10,13,16-trienoyl-CoA + CO2 + CoA  (cytosol)
   Genes: ELOVL5 or ELOVL1 or ELOVL4 or ELOVL3 or ELOVL7 or ELOVL6 or ELOVL2
   Evidence: PMID 10970790, 10970790

18. MAR02417, EC 1.1.1.330
   3-oxo-docosa-cis,cis,cis-10,13,16-trienoyl-CoA + H+ + NADPH => 3(S)-hydroxy-10,13,16-all-cis-docosatrienoyl-CoA + NADP+  (cytosol)
   Genes: HSD17B12
   Evidence: PMID 10970790, 10970790

19. MAR02419, EC 4.2.1.134
   3(S)-hydroxy-10,13,16-all-cis-docosatrienoyl-CoA => H2O + trans,cis,cis,cis-2,10,13,16-docosatetraenoyl-CoA  (cytosol)
   Genes: HACD3 or HIGD2A or HACD1 or HACD4 or HACD2
   Evidence: PMID 10970790, 10970790

20. MAR02421, EC 1.3.1.93
   H+ + NADPH + trans,cis,cis,cis-2,10,13,16-docosatetraenoyl-CoA => 10,13,16-docosatrienoyl-CoA + NADP+  (cytosol)
   Genes: TECR or TECRL
   Evidence: PMID 10970790, 10970790

21. MAR02408, EC 1.3.3.6
   (6Z,9Z,12Z,15Z,18Z)-tetracosapentaenoyl-CoA + O2 => H2O2 + trans-2-all-cis-6,9,12,15,18-tetracosahexaenoyl-CoA  (peroxisome)
   Genes: ACOX3 or ACOX1
   Evidence: PMID 11734209, 11734209

22. MAR02409, EC 4.2.1.17
   H2O + trans-2-all-cis-6,9,12,15,18-tetracosahexaenoyl-CoA => 3(S)-hydroxy-tetracosa-6,9,12,15,18-all-cis-pentaenoyl-CoA  (peroxisome)
   Genes: HADHA and EHHADH and ECI1 and ECI2
   Evidence: PMID 11734209, 11734209

23. MAR02410, EC 1.1.1.35, 1.1.1.211
   3(S)-hydroxy-tetracosa-6,9,12,15,18-all-cis-pentaenoyl-CoA + NAD+ => 3-oxo-all-cis-6,9,12,15,18-tetracosapentaenoyl-CoA + H+ + NADH  (peroxisome)
   Genes: ACAA1 and EHHADH and HSD17B4
   Evidence: PMID 11734209, 11734209

24. MAR02411, EC 2.3.1.16
   3-oxo-all-cis-6,9,12,15,18-tetracosapentaenoyl-CoA + CoA => (4Z,7Z,10Z,13Z,16Z)-docosapentaenoyl-CoA + acetyl-CoA  (peroxisome)
   Genes: ACAA1 and MYO5B
   Evidence: PMID 11734209, 11734209

25. MAR02423, EC 2.3.1.199
   H+ + linoleoyl-CoA + malonyl-CoA => 3-oxoeicosa-cis,cis-11,14-dienoyl-CoA + CO2 + CoA  (cytosol)
   Genes: ELOVL5 or ELOVL1 or ELOVL4 or ELOVL3 or ELOVL7 or ELOVL6 or ELOVL2
   Evidence: PMID 10970790, 10970790

26. MAR02426, EC 1.1.1.330
   3-oxoeicosa-cis,cis-11,14-dienoyl-CoA + H+ + NADPH => (3S)-hydroxy-eicosa-cis,cis-11,14-dienoyl-CoA + NADP+  (cytosol)
   Genes: HSD17B12
   Evidence: PMID 10970790, 10970790

27. MAR02428, EC 4.2.1.134
   (3S)-hydroxy-eicosa-cis,cis-11,14-dienoyl-CoA => H2O + trans,cis,cis-2,11,14-eicosatrienoyl-CoA  (cytosol)
   Genes: HACD3 or HIGD2A or HACD1 or HACD4 or HACD2
   Evidence: PMID 10970790, 10970790

28. MAR02430, EC 1.3.1.93
   H+ + NADPH + trans,cis,cis-2,11,14-eicosatrienoyl-CoA => (11Z,14Z)-eicosadienoyl-CoA + NADP+  (cytosol)
   Genes: TECR or TECRL
   Evidence: PMID 10970790, 10970790

29. MAR02433, EC 2.3.1.199
   (11Z,14Z)-eicosadienoyl-CoA + H+ + malonyl-CoA => 3-oxodocasa-cis,cis-13,16-dienoyl-CoA + CO2 + CoA  (cytosol)
   Genes: ELOVL5 or ELOVL1 or ELOVL4 or ELOVL3 or ELOVL7 or ELOVL6 or ELOVL2
   Evidence: PMID 10970790, 10970790

30. MAR02434, EC 1.1.1.330
   3-oxodocasa-cis,cis-13,16-dienoyl-CoA + H+ + NADPH => (3S)-hydroxy-docasa-cis,cis-13,16-dienoyl-CoA + NADP+  (cytosol)
   Genes: HSD17B12
   Evidence: PMID 10970790, 10970790

31. MAR02435, EC 4.2.1.134
   (3S)-hydroxy-docasa-cis,cis-13,16-dienoyl-CoA => H2O + trans,cis,cis-2,13,16-docasatrienoyl-CoA  (cytosol)
   Genes: HACD3 or HIGD2A or HACD1 or HACD4 or HACD2
   Evidence: PMID 10970790, 10970790

32. MAR02436, EC 1.3.1.93
   H+ + NADPH + trans,cis,cis-2,13,16-docasatrienoyl-CoA => (13Z,16Z)-docosadienoyl-CoA + NADP+  (cytosol)
   Genes: TECR or TECRL
   Evidence: PMID 10970790, 10970790

33. MAR03452, EC 1.3.8.7, 1.3.8.8, 1.3.8.9, 1.3.99.-
   FAD + gamma-linolenoyl-CoA => (2E,6Z,9Z,12Z)-octadecatetraenoyl-CoA + FADH2  (mitochondria)
   Genes: ACADVL or ACADL or ACADM or ACAD9
   Evidence: PMID 10407780, 7775433

34. MAR03453, EC 4.2.1.17
   (2E,6Z,9Z,12Z)-octadecatetraenoyl-CoA + H2O => 3(S)-hydroxy-(6Z,9Z,12Z)-octadecatrienoyl-CoA  (mitochondria)
   Genes: HADHA and EHHADH and ECHS1
   Evidence: PMID 10407780, 7775433

35. MAR03454, EC 1.1.1.35, 1.1.1.211
   3(S)-hydroxy-(6Z,9Z,12Z)-octadecatrienoyl-CoA + NAD+ <=> 3-oxo-(6Z,9Z,12Z)-octadecatrienoyl-CoA + H+ + NADH  (mitochondria)
   Genes: HSD17B10 and HADHA and HADH
   Evidence: PMID 10407780, 7775433

36. MAR03455, EC 2.3.1.16, 1.1.1.211
   (4Z,7Z,10Z)-hexadecatrienoyl-CoA + acetyl-CoA <=> 3-oxo-(6Z,9Z,12Z)-octadecatrienoyl-CoA + CoA  (mitochondria)
   Genes: HADHA and HADHB and ACAA2
   Evidence: PMID 10407780, 7775433

37. MAR03456, EC 1.3.8.7, 1.3.8.8, 1.3.8.9, 1.3.99.-
   (4Z,7Z,10Z)-hexadecatrienoyl-CoA + O2 => (2E,4Z,7Z,10Z)-hexadecatetraenoyl-CoA + H2O2  (mitochondria)
   Genes: ACADVL or ACADL or ACADM or ACAD9
   Evidence: PMID 10407780, 7775433

38. MAR03457, EC 1.3.1.34
   (2E,4Z,7Z,10Z)-hexadecatetraenoyl-CoA + H+ + NADPH <=> (3Z,7Z,10Z)-hexadecatrienoyl-CoA + NADP+  (mitochondria)
   Genes: DECR1 or DECR2
   Evidence: PMID 10407780, 7775433

39. MAR03458, EC 5.3.3.8
   (3Z,7Z,10Z)-hexadecatrienoyl-CoA => trans,cis,cis-2,7,10-hexadecatrienoyl-CoA  (mitochondria)
   Genes: ECI1 or ECI2
   Evidence: PMID 10407780, 7775433

Genes: FADS2, FADS1, FADS3, ELOVL5, ELOVL1, ELOVL4, ELOVL3, ELOVL7, ELOVL6, ELOVL2, TECR, TECRL, HSD17B12, HACD3, HIGD2A, HACD1, HACD4, HACD2, ACOX3, ACOX1, HADHA, EHHADH, ECI1, ECI2, ACAA1, HSD17B4, MYO5B, ACADVL, ACADL, ACADM, ACAD9, ECHS1, HSD17B10, HADH, HADHB, ACAA2, DECR1, DECR2

Subsystem: Omega-6 fatty acid metabolism